pyridine nucleotide cycling (plants) in Bacteroides thetaiotaomicron
Subsystem of Generated by homology with MetaCyc database (JunGeng/Microbiota-D3), a genome-scale metabolic model of Bacteroides thetaiotaomicron. It holds 3 reactions and 3 genes.

reaction | equation | compartment | EC | gene rule | PMID
RXN-5841: NMN 5'-nucleotidase;beta-nicotinamide D-ribonucleotide phosphohydrolase | beta-nicotinamide D-ribonucleotide + H2O => 1-(beta-D ribofuranosyl)nicotinamide + phosphate | system | 3.1.3.5 | NP_811353.1 | -
NICOTINATEPRIBOSYLTRANS-RXN: nicotinate phosphoribosyltransferase;nicotinate phosphoribosyl transferase | ATP + nicotinate + 5-phospho-alpha-D-ribose 1-diphosphate + H2O => ADP + beta-nicotinate D-ribonucleotide + diphosphate + phosphate | system | 6.3.4.21 | NP_810826.1 | -
NAD-SYNTH-GLN-RXN: glutamine-dependent NAD(+) synthetase;glutamine-dependent NAD synthase;NAD synthetase (glutamine dependent);NAD+ synthetase, glutamine dependent | ATP + nicotinate adenine dinucleotide + L-glutamine + H2O => AMP + L-glutamate + NAD+ + diphosphate + H+ | system | 6.3.5.1 | NP_809118.1 | -

Genes: NP_811353.1, NP_810826.1, NP_809118.1